Steroid hormone biosynthesis in Bacteroides sp. CAG:443 (metagenomic species pangenome msp_0096)
Subsystem of Gut microbiome atlas model msp_0096, a genome-scale metabolic model of Bacteroides sp. CAG:443 (metagenomic species pangenome msp_0096). It holds 17 reactions.
The model file names no subsystems; reactions are grouped by the subsystem or pathway that their identifiers have in BiGG, VMH, KEGG or MetaCyc, so a group may be only a fragment of its pathway.

- NADH + H+ + Androstenedione → NAD + Testosterone in the cytosol. Testosterone:NAD+ oxidoreductase (EC 1.1.1.51, 1.1.1.63, 1.1.1.239), no gene assigned.
- NADPH + H+ + Progesterone → NADP + 5alpha-Pregnane-3,20-dione in the cytosol. 5alpha-pregnane-3,20-dione:NADP+ 5-oxidoreductase (EC 1.3.1.30), no gene assigned.
- H2O + Dehydroepiandrosterone sulfate → Sulfate + H+ + DHA in the cytosol. 3beta-Hydroxyandrost-5-en-17-one 3-sulfate sulfohydrolase (EC 3.1.6.2), no gene assigned.
- Sulfate + Cholesterol ⇌ H2O + Cholesterol sulfate in the cytosol. Cholesterol-sulfate sulfohydrolase (EC 3.1.6.2), no gene assigned.
- Sulfate + Pregnenolone ⇌ H2O + Pregnenolone sulfate in the cytosol. Pregnenolone-sulfate sulfohydrolase (EC 3.1.6.2), no gene assigned.
- H2O + Estrone 3-sulfate → Sulfate + H+ + Estrone in the cytosol. Estrone 3-sulfate sulfohydrolase (EC 3.1.6.1), no gene assigned.
- NADH + H+ + Estrone → NAD + Estradiol in the cytosol. Estradiol-17beta:NAD+ 17-oxidoreductase (EC 1.1.1.51, 1.1.1.62), no gene assigned.
- NADPH + H+ + Estrone → NADP + Estradiol in the cytosol. Estradiol-17beta:NADP+ 17-oxidoreductase (EC 1.1.1.51, 1.1.1.62), no gene assigned.
- NADH + H+ + Urocortisone → NAD + Cortolone in the cytosol. Cortolone:NAD+ oxidoreductase (EC 1.1.1.53), no gene assigned.
- NADH + H+ + Urocortisol → NAD + Cortol in the cytosol. Cortol:NAD+ oxidoreductase (EC 1.1.1.53), no gene assigned.
- NADH + H+ + 5beta-Pregnane-3alpha,21-diol-11,20-dione → NAD + 3alpha,20alpha,21-Trihydroxy-5beta-pregnane-11-one in the cytosol. 3alpha,20alpha,21-Trihydroxy-5beta-pregnane-11-one:NAD+ (EC 1.1.1.53), no gene assigned.
- NADH + H+ + 3alpha-Hydroxy-5beta-pregnane-20-one → NAD + Diol in the cytosol. Pregnanediol:NAD+ oxidoreductase (EC 1.1.1.53), no gene assigned.
- NADPH + H+ + DOC ⇌ NADP + Allopregnane-21-ol-3,20-dione in the cytosol. 5alpha-Dihydrodeoxycorticosterone:NADP+ 5-oxidoreductase (EC 1.3.1.30), no gene assigned.
- NADH + H+ + 16alpha-Hydroxyestrone → NAD + Estriol in the cytosol. Estriol:NAD+ 17-oxidoreductase (EC 1.1.1.62), no gene assigned.
- NADP + Estriol ⇌ NADPH + H+ + 16alpha-Hydroxyestrone in the cytosol. Estriol:NADP+ 17-oxidoreductase (EC 1.1.1.62), no gene assigned.
- NADH + H+ + 4-Androsten-11beta-ol-3,17-dione → NAD + 11beta-Hydroxytestosterone in the cytosol. 11beta,17beta-dihydroxy-4-androsten-3-one:NAD+ 17-oxidoreductase (EC 1.1.1.62), no gene assigned.
- NADP + 11beta-Hydroxytestosterone ⇌ NADPH + H+ + 4-Androsten-11beta-ol-3,17-dione in the cytosol. 11beta,17beta-dihydroxy-4-androsten-3-one:NADP+ 17-oxidoreductase (EC 1.1.1.62), no gene assigned.